A KEGG organism pathway
Organism: Staphylococcus aureus subsp. aureus Mu3 (MRSA/hetero-VISA) (Prokaryotes > Bacteria > Bacilli > Staphylococcus)
Derived from the reference map by orthology, which does not show that the pathway is active here.

[Reactions]
* Nicotinate D-ribonucleotide <=> Deamino-NAD+. ATP + Nicotinate D-ribonucleotide <=> Diphosphate + Deamino-NAD+ (R03005, EC 2.7.7.18). Catalysed by nicotinate-nucleotide adenylyltransferase: SAHV_1581.
* Deamino-NAD+ => NAD+. ATP + Deamino-NAD+ + Ammonia <=> AMP + Diphosphate + NAD+ (R00189, EC 6.3.1.5). Catalysed by NAD+ synthase: nadE (SAHV_1897).
* Nicotinate D-ribonucleotide <=> Nicotinate. Nicotinate D-ribonucleotide + Diphosphate + ADP + Orthophosphate <=> Nicotinate + 5-Phospho-alpha-D-ribose 1-diphosphate + ATP + H2O + H+ (R01724, EC 6.3.4.21). Catalysed by nicotinate phosphoribosyltransferase: SAHV_1898.
* Nicotinate D-ribonucleoside <=> Nicotinate. Nicotinate D-ribonucleoside + Orthophosphate <=> Nicotinate + alpha-D-Ribose 1-phosphate + H+ (R02295, EC 2.4.2.1). Catalysed by purine-nucleoside phosphorylase: deoD (SAHV_2122), pnp (SAHV_0135).
* Nicotinamide D-ribonucleotide <=> NAD+. ATP + Nicotinamide D-ribonucleotide <=> Diphosphate + NAD+ (R00137, EC 2.7.7.18). Catalysed by nicotinate-nucleotide adenylyltransferase: SAHV_1581.
* NAD+ => NADP+. ATP + NAD+ <=> ADP + NADP+ (R00104, EC 2.7.1.23). Catalysed by NAD+ kinase: SAHV_1001.
* NAD+ => Nicotinamide. NAD+ + Histone N6-acetyl-L-lysine + H2O <=> Nicotinamide + Histone-L-lysine + O-Acetyl-ADP-ribose + H+ (R10633, EC 2.3.1.286). Catalysed by NAD-dependent protein deacetylase/lipoamidase: SAHV_2181.
* NAD+ => Nicotinamide. NAD+ + Protein N6-acetyl-L-lysine + H2O <=> Nicotinamide + Protein lysine + O-Acetyl-ADP-ribose + H+ (R10634, EC 2.3.1.286). Catalysed by NAD-dependent protein deacetylase/lipoamidase: SAHV_2181.
* Nicotinamide-beta-riboside <=> Nicotinamide. Nicotinamide-beta-riboside + Orthophosphate <=> Nicotinamide + alpha-D-Ribose 1-phosphate (R02294, EC 2.4.2.1). Catalysed by purine-nucleoside phosphorylase: deoD, pnp.

This pathway is Nicotinate and nicotinamide metabolism - Staphylococcus aureus subsp. aureus Mu3 (MRSA/hetero-VISA).
KEGG pathway saw00760
Class: Metabolism > Metabolism of cofactors and vitamins
